GCA_000165735.1 (dienerlab/2026_strain_course): 4-hydroxyphenylpyruvate biosynthesis
Organism: an organism or community that the file does not name
12 reactions and 2 genes.

reaction | equation | compartment | EC | gene rule | PMID
methionine aminotransferase | L-Tyrosine + 4-methylthio 2-oxobutyrate <=> L-Methionine + p-hydroxyphenylpyruvate | cytosol | 2.6.1.1, 2.6.1.57, 2.6.1.5, 2.6.1.27 | GL538184_1_100 or GL538194_1_13 | -
2-keto-4-methylthiobutyrate transamination | L-Glutamate + 4-methylthio 2-oxobutyrate <=> L-Methionine + 2-Oxoglutarate | cytosol | 2.6.1.1, 2.6.1.57, 2.6.1.27 | GL538184_1_100 or GL538194_1_13 | -
L-Aspartate:2-oxoglutarate aminotransferase | 2-Oxoglutarate + L-Aspartate <=> Oxaloacetate + L-Glutamate | cytosol | 2.6.1.1, 2.6.1.57, 2.6.1.27 | GL538184_1_100 or GL538194_1_13 | -
L-Tryptophan:2-oxoglutarate aminotransferase | 2-Oxoglutarate + L-Tryptophan <=> L-Glutamate + Indolepyruvate | cytosol | 2.6.1.1, 2.6.1.57, 2.6.1.27 | GL538184_1_100 or GL538194_1_13 | -
L-Phenylalanine:2-oxoglutarate aminotransferase | 2-Oxoglutarate + L-Phenylalanine <=> L-Glutamate + Phenylpyruvate | cytosol | 2.6.1.1, 2.6.1.57, 2.6.1.27 | GL538184_1_100 or GL538194_1_13 | -
L-Tyrosine:2-oxoglutarate aminotransferase | 2-Oxoglutarate + L-Tyrosine <=> L-Glutamate + p-hydroxyphenylpyruvate | cytosol | 2.6.1.1, 2.6.1.57, 2.6.1.27 | GL538184_1_100 or GL538194_1_13 | -
L-Cysteine:2-oxoglutarate aminotransferase | 2-Oxoglutarate + L-Cysteine <=> L-Glutamate + Mercaptopyruvate | cytosol | 2.6.1.1, 2.6.1.57, 2.6.1.27 | GL538184_1_100 or GL538194_1_13 | -
L-Cysteate:2-oxoglutarate aminotransferase | 2-Oxoglutarate + L-Cysteate <=> L-Glutamate + 3-Sulfopyruvate | cytosol | 2.6.1.1, 2.6.1.57, 2.6.1.27 | GL538184_1_100 or GL538194_1_13 | -
3-Sulfino-L-alanine:2-oxoglutarate aminotransferase | 2-Oxoglutarate + 3-Sulfinoalanine <=> L-Glutamate + 3-Sulfinopyruvate | cytosol | 2.6.1.1, 2.6.1.57, 2.6.1.27 | GL538184_1_100 or GL538194_1_13 | -
5-Hydroxy-L-tryptophan:2-oxoglutarate aminotransferase | 2-Oxoglutarate + 5-Hydroxy-L-tryptophan <=> L-Glutamate + 5-Hydroxyindolepyruvate | cytosol | 2.6.1.1, 2.6.1.57, 2.6.1.27 | GL538184_1_100 or GL538194_1_13 | -
L-erythro-4-Hydroxyglutamate:2-oxoglutarate aminotransferase | 2-Oxoglutarate + (2S,4R)-2-amino-4-hydroxypentanedioate <=> L-Glutamate + (2R)-2-hydroxy-4-oxopentanedioate | cytosol | 2.6.1.1, 2.6.1.57, 2.6.1.27 | GL538184_1_100 or GL538194_1_13 | -
L-arogenate:2-oxoglutarate aminotransferase | Oxaloacetate + Pretyrosine <=> L-Aspartate + Prephenate | cytosol | 2.6.1.1, 2.6.1.57, 2.6.1.27 | GL538184_1_100 or GL538194_1_13 | -

Genes: GL538184_1_100, GL538194_1_13